Glycine, serine and threonine metabolism - Streptomyces sp. Go-475
KEGG pathway stpg00260
Organism: Streptomyces sp. Go-475 (Prokaryotes > Bacteria > Actinomycetota > Streptomyces)
Genes are placed on KEGG's reference pathway by orthology. The organism may not use every step.
Only part of this genome's gene assignments is listed here.
Class: Metabolism > Amino acid metabolism

[Threonine biosynthesis, aspartate => homoserine => threonine (module M00018, partly present)]
1. L-Aspartate => 4-Phospho-L-aspartate. ATP + L-Aspartate <=> ADP + 4-Phospho-L-aspartate (R00480, EC 2.7.2.4). Catalysed by aspartate kinase: ask (C1703_21550).
2. 4-Phospho-L-aspartate => L-Aspartate 4-semialdehyde. L-Aspartate 4-semialdehyde + Orthophosphate + NADP+ <=> 4-Phospho-L-aspartate + NADPH + H+ (R02291, EC 1.2.1.11). Catalysed by aspartate-semialdehyde dehydrogenase: asd1 (C1703_13065), asd2 (C1703_21555).
3. L-Aspartate 4-semialdehyde <=> L-Homoserine. Reaction R01773 or R01775.
4. L-Homoserine => O-Phospho-L-homoserine. ATP + L-Homoserine <=> ADP + O-Phospho-L-homoserine (R01771, EC 2.7.1.39). Catalysed by homoserine kinase: thrB (C1703_26880).
5. O-Phospho-L-homoserine => L-Threonine. Reaction R01466.

[Betaine degradation, bacteria, betaine => pyruvate (module M00975, partly present)]
1. Betaine => N,N-Dimethylglycine. Reaction R13016.
2. N,N-Dimethylglycine => Sarcosine. N,N-Dimethylglycine + Tetrahydrofolate + Oxygen <=> Sarcosine + 5,10-Methylenetetrahydrofolate + Hydrogen peroxide (R01564, EC 1.5.3.10). Catalysed by dimethylglycine oxidase: mlr (C1703_05605).
3. Sarcosine => Glycine. Sarcosine + H2O + Oxygen <=> Glycine + Formaldehyde + Hydrogen peroxide (R00610, EC 1.5.3.1). Catalysed by sarcosine oxidase: soxA1 (C1703_01570), soxA2 (C1703_02195), soxA3 (C1703_02200).
4. Glycine <=> L-Serine. Reaction R00945.
5. L-Serine => Pyruvate. L-Serine <=> Pyruvate + Ammonia (R00220, EC 4.3.1.19). Catalysed by threonine dehydratase: psdht1 (C1703_01060), psdht2 (C1703_20345), tdcB1 (C1703_24780).

[Serine biosynthesis, glycerate-3P => serine (module M00020, partly present)]
1. 3-Phospho-D-glycerate <=> 3-Phosphonooxypyruvate. Reaction R01513.
2. 3-Phosphonooxypyruvate <=> O-Phospho-L-serine. O-Phospho-L-serine + 2-Oxoglutarate <=> 3-Phosphonooxypyruvate + L-Glutamate (R04173, EC 2.6.1.52). Catalysed by phosphoserine aminotransferase: serC (C1703_17110).
3. O-Phospho-L-serine => L-Serine. O-Phospho-L-serine + H2O <=> L-Serine + Orthophosphate (R00582, EC 3.1.3.3). Catalysed by phosphoserine phosphatase: serB1 (C1703_07800).

[Glycine cleavage system (module M00621, partly present)]
1. Glycine + Lipoylprotein => [Protein]-S8-aminomethyldihydrolipoyllysine + CO2. Reaction R03425.
2. [Protein]-S8-aminomethyldihydrolipoyllysine + Tetrahydrofolate <=> Dihydrolipoylprotein + 5,10-Methylenetetrahydrofolate + Ammonia (R04125, EC 2.1.2.10). Catalysed by glycine cleavage system T protein (aminomethyltransferase): gcvT2 (C1703_27600).
3. Dihydrolipoylprotein => Lipoylprotein. Dihydrolipoylprotein + NAD+ <=> Lipoylprotein + NADH + H+ (R03815, EC 1.8.1.4). Catalysed by dihydrolipoyl dehydrogenase: pdhD (C1703_10265), lpd (C1703_30910).
4. From the substrate of step 2: Glycine + Tetrahydrofolate => Ammonia + 5,10-Methylenetetrahydrofolate. Glycine + Tetrahydrofolate + NAD+ <=> 5,10-Methylenetetrahydrofolate + Ammonia + CO2 + NADH + H+ (R01221, EC 1.4.1.27). Catalysed by dihydrolipoyl dehydrogenase: pdhD, lpd; glycine cleavage system T protein (aminomethyltransferase): gcvT2.

[Further reactions]
  L-Serine + L-Homocysteine => L-Cystathionine. L-Serine + L-Homocysteine <=> L-Cystathionine + H2O (R01290, EC 4.2.1.22). Catalysed by cystathionine beta-synthase: cbs (C1703_15605), cysK2 (C1703_30685).
  L-Threonine <=> Glycine. L-Threonine <=> Glycine + Acetaldehyde (R00751, EC 4.1.2.48). Catalysed by threonine aldolase: ltaE2 (C1703_03550).
  Glycine <=> L-2-Amino-3-oxobutanoic acid. Acetyl-CoA + Glycine <=> CoA + L-2-Amino-3-oxobutanoic acid (R00371, EC 2.3.1.29). Catalysed by glycine C-acetyltransferase: kbl (C1703_34520).
  Aminoacetone => Methylglyoxal. Aminoacetone + H2O + Oxygen <=> Methylglyoxal + Ammonia + Hydrogen peroxide (R02529, EC 1.4.3.21). Catalysed by primary-amine oxidase: maoI (C1703_30935).
  Glycine => Guanidinoacetate. L-Arginine + Glycine <=> L-Ornithine + Guanidinoacetate (R00565, EC 2.1.4.1). Catalysed by glycine amidinotransferase: strB1 (C1703_36565).
  Glycine <=> L-Allothreonine. L-Allothreonine <=> Glycine + Acetaldehyde (R06171, EC 4.1.2.48). Catalysed by threonine aldolase: ltaE2.
  L-Threonine => 2-Oxobutanoate. L-Threonine <=> 2-Oxobutanoate + Ammonia (R00996, EC 4.3.1.19). Catalysed by threonine dehydratase: psdht1, psdht2, tdcB1.
  L-Serine => L-Cysteine. L-Serine + Hydrogen sulfide <=> L-Cysteine + H2O (R00891, EC 4.2.1.22). Catalysed by cystathionine beta-synthase: cbs, cysK2.
  D-Glycerate => 2-Phospho-D-glycerate. D-Glycerate + ATP <=> 2-Phospho-D-glycerate + ADP (R08572, EC 2.7.1.165). Catalysed by glycerate 2-kinase: glxK2 (C1703_32830).
  2-Phospho-D-glycerate <=> 3-Phospho-D-glycerate (R01518, EC 5.4.2.11). Catalysed by 2,3-bisphosphoglycerate-dependent phosphoglycerate mutase: gpmA2 (C1703_17695).
